De Novo Triacylglycerol Biosynthesis TG(20:0/15:0/18:3(6Z,9Z,12Z)) (SMP0018898, PW019773)

Organism: Homo sapiens
Category: Metabolite Pathway / Metabolic

Reactions:
1. NADH + Dihydroxyacetone phosphate + Hydrogen Ion => NAD + Glycerol 3-phosphate; enzyme: Glycerol-3-phosphate dehydrogenase [NAD(+)], cytoplasmic (GPD1)
2. Eicosanoyl-CoA + Glycerol 3-phosphate => Coenzyme A + LPA(20:0/0:0); enzyme: Glycerol-3-phosphate acyltransferase 1, mitochondrial (GPAM)
3. LPA(20:0/0:0) + Pentadecanoyl-CoA => Coenzyme A + PA(20:0/15:0); enzyme: 1-acyl-sn-glycerol-3-phosphate acyltransferase alpha (AGPAT1)
4. Water + PA(20:0/15:0) => DG(20:0/15:0/0:0) + Phosphate; enzyme: Phosphatidate phosphatase LPIN1 (LPIN1)
5. DG(20:0/15:0/0:0) + gamma-Linolenoyl-CoA => Coenzyme A + TG(20:0/15:0/18:3(6Z,9Z,12Z)); enzyme: Diacylglycerol O-acyltransferase 1 (DGAT1)

Linked pathways:
Glycolysis via Dihydroxyacetone phosphate

Proteins:
Glycerol-3-phosphate acyltransferase 1, mitochondrial (GPAM, Q9HCL2); Glycerol-3-phosphate dehydrogenase [NAD(+)], cytoplasmic (GPD1, P21695); 1-acyl-sn-glycerol-3-phosphate acyltransferase alpha (AGPAT1, Q99943); Diacylglycerol O-acyltransferase 1 (DGAT1, O75907); Phosphatidate phosphatase LPIN1 (LPIN1, Q14693)

Metabolites:
Coenzyme A; DG(20:0/15:0/0:0); Dihydroxyacetone phosphate; Eicosanoyl-CoA; Glycerol 3-phosphate; Hydrogen Ion; LPA(20:0/0:0); NAD; NADH; PA(20:0/15:0); Pentadecanoyl-CoA; Phosphate; TG(20:0/15:0/18:3(6Z,9Z,12Z)); Water; gamma-Linolenoyl-CoA

Description:
A triglyceride (TG, triacylglycerol, TAG, or triacylglyceride) is an ester derived from glycerol and three fatty acids. Triglycerides are the main constituents of body fat in humans and other animals, as well as vegetable fat. They are also present in the blood to enable the bidirectional transference of adipose fat and blood glucose from the liver, and are a major component of human skin oils. (Wikipedia) De novo biosynthesis of triglycerides is also known as the phosphatidic acid pathway, and it is mainly associated with the liver and adipose tissue. All membrane-localized enzymes are coloured dark green in the image. First, dihydroxyacetone phosphate (or glycerone phosphate) from glycolysis is used by the cytosolic enzyme glycerol-3-phosphate dehydrogenase [NAD(+)] to synthesize sn-glycerol 3-phosphate. Second, the mitochondrial outer membrane enzyme glycerol-3-phosphate acyltransferase esterifies an acyl-group to the sn-1 position of sn-glycerol 3-phosphate to form 1-acyl-sn-glycerol 3-phosphate (lysophosphatidic acid or LPA). The next three steps are localized to the endoplasmic reticulum membrane. The enzyme 1-acyl-sn-glycerol-3-phosphate acyltransferase converts LPA into phosphatidic acid (1,2-diacyl-sn-glycerol 3-phosphate) by esterifying an acyl-group to the sn-2 position of the glycerol backbone. Next, magnesium-dependent phosphatidate phosphatase catalyzes the conversion of phosphatidic acid into diacylglycerol. Last, the enzyme diacylglycerol O-acyltransferase synthesizes triacylglycerol from diacylglycerol and a fatty acyl-CoA.

References:
PMID 18238778, PMID 21873652, PMID 16214399, PMID 8944226, PMID 24549054, PMID 7772607, PMID 14702039, PMID 17974005